Alanine and aspartate metabolism in Bifidobacterium longum subsp longum 35B
Subsystem of AGORA2 Bifidobacterium longum subsp longum 35B, a genome-scale metabolic model of Bifidobacterium longum subsp longum 35B, version 2.01. It holds 10 reactions and 14 genes.

- L-alanine + glyoxylate → Glycine + Pyruvate in the cytosol. Alanine glyoxylate aminotransferase (irreversible) (EC 2.6.1.44), encoded by WP_022527180.1 and unknown gene.
- L-alanine ⇌ D-alanine in the cytosol. Alanine Racemase (EC 5.1.1.1), encoded by 1161904.3.1574.peg.
- 2 D-alanine + ATP → ADP + D-Alanyl-D-alanine + H+ + phosphate in the cytosol. D-alanine--D-alanine ligase (EC 6.3.2.4), no gene assigned.
- N-acetyl-L-aspartate(2-) + H2O → Acetate + L-aspartate in the cytosol. N-Acetyl-L-Aspartate Amidohydrolase (EC 3.5.1.15), encoded by WP_007052116.1 or HMPREF1314_RS04285.
- L-aspartate + ATP + L-citrulline → AMP + N(omega)-(L-Arginino)succinate + H+ + Diphosphate in the cytosol. Argininosuccinate Synthase (EC 6.3.4.5), encoded by 1161904.3.425_23.peg.
- N(omega)-(L-Arginino)succinate ⇌ L-arginine + Fumarate in the cytosol. Argininosuccinate Lyase (EC 4.3.2.1), encoded by 1161904.3.423_26.peg or 1161904.3.942_25.peg.
- L-aspartate + ATP + L-glutamine + H2O → AMP + L-asparagine + L-glutamate + H+ + Diphosphate in the cytosol. Asparagine Synthase (Glutamine-Hydrolysing) (EC 6.3.5.4), no gene assigned.
- L-asparagine + H+ + Hydroxylamine ⇌ L-Aspartylhydroxamate + Ammonium in the cytosol. L-Asparagine:hydroxylamine gamma-aspartyltransferase, encoded by WP_007053894.1.
- 2-Oxoglutarate + L-aspartate ⇌ L-glutamate + Oxaloacetate in the cytosol. Aspartate Transaminase (EC 2.6.1.1), encoded by 1161904.3.1267.peg or 1161904.3.649.peg or 1161904.3.846.peg or 1161904.3.878.peg.
- L-aspartate → Fumarate + Ammonium in the cytosol. L-aspartase (EC 4.3.1.1), encoded by WP_032736582.1 or HMPREF1314_RS01450.